Mada106 (Talon-Jost/SynCom): assimilatory sulfate reduction II
Organism: an organism or community that the file does not name
4 reactions and 4 genes.

1. ATP:sulfate adenylyltransferase, EC 2.7.7.4
   ATP + Sulfate <=> PPi + APS  (cytosol)
   Genes: gnl_DSMZ_unitig_0_quiver_consensus_772182_770944 and gnl_DSMZ_unitig_0_quiver_consensus_773288_772383

2. AMP,sulfite:glutathione-disulfide oxidoreductase (adenosine-5'-phosphosulfate-forming), EC 1.8.4.9
   2 GSH + APS => H+ + Oxidized glutathione + AMP + Sulfite  (cytosol)
   Genes: gnl_DSMZ_unitig_0_quiver_consensus_1655370_1654765

3. sulphite reductase, EC 1.8.7.1
   6 H+ + Sulfite + 6 Reducedferredoxin => 3 H2O + H2S + 6 Oxidizedferredoxin  (cytosol)
   Genes: gnl_DSMZ_unitig_0_quiver_consensus_1657124_1655502

4. ATP:selenate adenylyltransferase, EC 2.7.7.4
   ATP + Selenate => PPi + H+ + Adenylylselenate  (cytosol)
   Genes: gnl_DSMZ_unitig_0_quiver_consensus_772182_770944 and gnl_DSMZ_unitig_0_quiver_consensus_773288_772383

Genes: gnl_DSMZ_unitig_0_quiver_consensus_772182_770944, gnl_DSMZ_unitig_0_quiver_consensus_773288_772383, gnl_DSMZ_unitig_0_quiver_consensus_1655370_1654765, gnl_DSMZ_unitig_0_quiver_consensus_1657124_1655502